One subsystem of 1323.0 (lanl/friendlyNets), a genome-scale metabolic model of Faecalicoccus pleomorphus: 17 reactions and 26 genes.
The model file names no subsystems; reactions are grouped by the subsystem or pathway that their identifiers have in BiGG, VMH, KEGG or MetaCyc, so a group may be only a fragment of its pathway.

1. ATP:L-aspartate 4-phosphotransferase, EC 2.7.2.4
   ATP + L-Aspartate <-> 4-Phospho-L-aspartate + ADP  (cytosol)
   Genes: WP_117447119.1 or WP_117446419.1

2. L-Aspartate-4-semialdehyde:NADP+ oxidoreductase (phosphorylating), EC 1.2.1.11
   NADPH + H+ + 4-Phospho-L-aspartate -> NADP + Phosphate + L-Aspartate4-semialdehyde  (cytosol)
   Genes: WP_117446420.1

3. L-Homoserine:NAD+ oxidoreductase, EC 1.1.1.3
   L-Homoserine + NAD <-> NADH + H+ + L-Aspartate4-semialdehyde  (cytosol)
   Genes: WP_117446418.1

4. L-Homoserine:NADP+ oxidoreductase, EC 1.1.1.3
   NADP + L-Homoserine <-> NADPH + H+ + L-Aspartate4-semialdehyde  (cytosol)
   Genes: WP_117446418.1

5. ATP:(R)-glycerate 3-phosphotransferase, EC 2.7.1.31
   Glycerate + ATP -> 3-Phosphoglycerate + ADP + H+  (cytosol)
   Genes: WP_117446016.1 or WP_117447325.1 or WP_117445689.1

6. 3-Phospho-D-glycerate:NAD+ 2-oxidoreductase, EC 1.1.1.95
   NAD + 3-Phosphoglycerate <-> 3-Phosphonooxypyruvate + NADH + H+  (cytosol)
   Genes: WP_117446558.1 or WP_117446846.1 or WP_117447361.1 or WP_117445355.1 or WP_117447260.1 or WP_117446547.1 or WP_117445438.1 or WP_117445990.1 or WP_117446202.1 or WP_117446505.1 or WP_117447264.1

7. 3-Phosphoserine:2-oxoglutarate aminotransferase, EC 2.6.1.52
   phosphoserine + 2-Oxoglutarate <-> L-Glutamate + 3-Phosphonooxypyruvate  (cytosol)
   Genes: WP_117446201.1

8. ATP:L-homoserine O-phosphotransferase, EC 2.7.1.39
   ATP + L-Homoserine -> O-Phospho-L-homoserine + ADP + H+  (cytosol)
   Genes: WP_117446416.1

9. O-phospho-L-homoserine phosphate-lyase (adding water;L-threonine-forming), EC 4.2.3.1, 4.2.99.2
   H2O + O-Phospho-L-homoserine -> Phosphate + L-Threonine  (cytosol)
   Genes: WP_117446417.1

10. L-threonine ammonia-lyase (2-oxobutanoate-forming), EC 4.3.1.19
   L-Threonine -> 2-Oxobutyrate + NH3  (cytosol)
   Genes: WP_117445813.1

11. L-threonine acetaldehyde-lyase (glycine-forming), EC 4.1.2.5
   L-Threonine <-> Glycine + Acetaldehyde  (cytosol)
   Genes: WP_117445315.1

12. 5,10-Methylenetetrahydrofolate:glycine hydroxymethyltransferase, EC 2.1.2.1
   H2O + Glycine + 5-10-Methylenetetrahydrofolate <-> Tetrahydrofolate + L-Serine  (cytosol)
   Genes: WP_117445682.1

13. L-serine ammonia-lyase, EC 4.2.1.13, 4.3.1.17, 4.3.1.19
   L-Serine -> NH3 + Pyruvate  (cytosol)
   Genes: WP_117445813.1 or (WP_117446971.1 and WP_117446971.1)

14. L-Allothreonine acetaldehyde-lyase, EC 4.1.2.48, 4.1.2.49, 4.1.2.5
   L-Allothreonine <-> Glycine + Acetaldehyde  (cytosol)
   Genes: WP_117445315.1

15. Succinyl-CoA:glycine C-succinyl-transferase(decarboxylating), EC 2.3.1.37
   Glycine + H+ + Succinyl-CoA -> CoA + CO2 + 5-Aminolevulinate  (cytosol)

16. choline dehydrogenase, EC 1.1.1.1
   NAD + Choline <-> Betaine aldehyde + NADH + H+  (cytosol)
   Genes: WP_117446079.1

17. O-phospho-L-serine phosphohydrolase, EC 3.1.3.3
   H2O + phosphoserine -> Phosphate + L-Serine  (cytosol)

Genes: WP_117445813.1, WP_117446971.1, WP_117447119.1, WP_117446419.1, WP_117446016.1, WP_117447325.1, WP_117445689.1, WP_117445682.1, WP_117446418.1, WP_117446420.1, WP_117446416.1, WP_117446417.1, WP_117446558.1, WP_117446846.1, WP_117447361.1, WP_117445355.1, WP_117447260.1, WP_117446547.1, WP_117445438.1, WP_117445990.1, WP_117446202.1, WP_117446505.1, WP_117447264.1, WP_117445315.1, WP_117446079.1, WP_117446201.1

Subsystem: Glycine, serine and threonine metabolism